Lactobacillus parabuchneri DSM 5707 = NBRC 107865 (Tjmoutinho/Lactobacillus): Naphthalene degradation
Organism: Lentilactobacillus parabuchneri DSM 5707 = NBRC 107865
7 reactions and 6 genes.
The model file names no subsystems; reactions are grouped by the subsystem or pathway that their identifiers have in BiGG, VMH, KEGG or MetaCyc, so a group may be only a fragment of its pathway.

- H2O + NAD + 3-Methylsalicylaldehyde <-> NADH + 2 H+ + 3-Methylsalicylate in the cytosol. rxn04723 (EC 1.2.1.-), encoded by 1423784_._5_._peg_._1890.
- NAD + (2-Naphthyl)methanol <-> NADH + H+ + 2-Naphthaldehyde in the cytosol. (2-naphthyl)methanol:NAD+ oxidoreductase (EC 1.1.1.1), encoded by 1423784_._5_._peg_._1629 or 1423784_._5_._peg_._1924 or 1423784_._5_._peg_._262 or 1423784_._5_._peg_._634 or 1423784_._5_._peg_._785.
- H2O + NAD + 2-Naphthaldehyde <-> NADH + 2 H+ + 2-Naphthoic acid in the cytosol. rxn04737 (EC 1.2.1.-), encoded by 1423784_._5_._peg_._1890.
- H2O + NAD + Salicylaldehyde <-> NADH + 2 H+ + SALC in the cytosol. salicylaldehyde:NAD+ oxidoreductase (EC 1.2.1.-, 1.2.1.65), encoded by 1423784_._5_._peg_._1890.
- NAD + 1-Naphthalenemethanol <-> NADH + H+ + 1-Naphthaldehyde in the cytosol. 1-hydroxymethylnaphthalene:NAD+ oxidoreductase (EC 1.1.1.1), encoded by 1423784_._5_._peg_._1629 or 1423784_._5_._peg_._1924 or 1423784_._5_._peg_._262 or 1423784_._5_._peg_._634 or 1423784_._5_._peg_._785.
- H2O + NAD + 1-Naphthaldehyde <-> NADH + 2 H+ + 1-Naphthoic acid in the cytosol. rxn04727 (EC 1.2.1.-), encoded by 1423784_._5_._peg_._1890.
- H2O + NAD + 4-Hydroxymethylsalicylaldehyde <-> NADH + 2 H+ + 4-Hydroxymethylsalicylate in the cytosol. rxn04744 (EC 1.2.1.-), encoded by 1423784_._5_._peg_._1890.